De Novo Triacylglycerol Biosynthesis TG(18:0/14:0/18:1(9Z)) (SMP0016042, PW016917)

Organism: Homo sapiens
Category: Metabolic

Reactions:
1. NADH + Dihydroxyacetone phosphate + Hydrogen Ion => NAD + Glycerol 3-phosphate; enzyme: Glycerol-3-phosphate dehydrogenase [NAD(+)], cytoplasmic (GPD1)
2. Stearoyl-CoA + Glycerol 3-phosphate => Coenzyme A + LPA(18:0/0:0); enzyme: Glycerol-3-phosphate acyltransferase 1, mitochondrial (GPAM)
3. LPA(18:0/0:0) + Tetradecanoyl-CoA => Coenzyme A + PA(18:0/14:0); enzyme: 1-acyl-sn-glycerol-3-phosphate acyltransferase alpha (AGPAT1)
4. Water + PA(18:0/14:0) => DG(18:0/14:0/0:0) + Phosphate; enzyme: Phosphatidate phosphatase LPIN1 (LPIN1)
5. Oleoyl-CoA + DG(18:0/14:0/0:0) => Coenzyme A + TG(18:0/14:0/18:1(9Z))[iso6]; enzyme: Diacylglycerol O-acyltransferase 1 (DGAT1)

Linked pathways:
Glycolysis via Dihydroxyacetone phosphate

Proteins:
1-acyl-sn-glycerol-3-phosphate acyltransferase alpha (AGPAT1, Q99943); Diacylglycerol O-acyltransferase 1 (DGAT1, O75907); Glycerol-3-phosphate acyltransferase 1, mitochondrial (GPAM, Q9HCL2); Glycerol-3-phosphate dehydrogenase [NAD(+)], cytoplasmic (GPD1, P21695); Phosphatidate phosphatase LPIN1 (LPIN1, Q14693)

Metabolites:
Coenzyme A; DG(18:0/14:0/0:0); Dihydroxyacetone phosphate; Glycerol 3-phosphate; Hydrogen Ion; LPA(18:0/0:0); NAD; NADH; Oleoyl-CoA; PA(18:0/14:0); Phosphate; Stearoyl-CoA; TG(18:0/14:0/18:1(9Z))[iso6]; Tetradecanoyl-CoA; Water

Description:
A triglyceride (TG, triacylglycerol, TAG, or triacylglyceride) is an ester derived from glycerol and three fatty acids. Triglycerides are the main constituents of body fat in humans and other animals, as well as vegetable fat. They are also present in the blood to enable the bidirectional transference of adipose fat and blood glucose from the liver, and are a major component of human skin oils. (Wikipedia) De novo biosynthesis of triglycerides is also known as the phosphatidic acid pathway, and it is mainly associated with the liver and adipose tissue. All membrane-localized enzymes are coloured dark green in the image. First, dihydroxyacetone phosphate (or glycerone phosphate) from glycolysis is used by the cytosolic enzyme glycerol-3-phosphate dehydrogenase [NAD(+)] to synthesize sn-glycerol 3-phosphate. Second, the mitochondrial outer membrane enzyme glycerol-3-phosphate acyltransferase esterifies an acyl-group to the sn-1 position of sn-glycerol 3-phosphate to form 1-acyl-sn-glycerol 3-phosphate (lysophosphatidic acid or LPA). The next three steps are localized to the endoplasmic reticulum membrane. The enzyme 1-acyl-sn-glycerol-3-phosphate acyltransferase converts LPA into phosphatidic acid (1,2-diacyl-sn-glycerol 3-phosphate) by esterifying an acyl-group to the sn-2 position of the glycerol backbone. Next, magnesium-dependent phosphatidate phosphatase catalyzes the conversion of phosphatidic acid into diacylglycerol. Last, the enzyme diacylglycerol O-acyltransferase synthesizes triacylglycerol from diacylglycerol and a fatty acyl-CoA.

References:
PMID 18238778, PMID 21873652, PMID 16214399, PMID 8944226, PMID 24549054, PMID 7772607, PMID 14702039, PMID 17974005